menaquinol-8 biosynthesis in an organism or community that the file does not name
Subsystem of SGB_006 (petemeng/metagenomics-best-practices), a genome-scale metabolic model of an organism or community that the file does not name. It holds 3 reactions and 1 gene.

1. rxn04674, EC 2.1.1.163
   S-Adenosyl-L-methionine + Demethylphylloquinone → H+ + S-Adenosyl-homocysteine + Vitamin K1  (cytosol)
   Genes: SGB_006__k141_14946_12

2. S-adenosylmethione:2-demthylmenaquinole methyltransferase (menaquinone 8), EC 2.1.1.163
   S-Adenosyl-L-methionine + 2-Demethylmenaquinol 8 → H+ + S-Adenosyl-homocysteine + Menaquinol 8  (cytosol)
   Genes: SGB_006__k141_14946_12

3. RXN-9220, EC 2.1.1.163
   S-Adenosyl-L-methionine + 2-[(2E,6E,10E,14E,18E)-3,7,11,15,19,23-hexamethyltetracosa-2,6,10,14,18,22-hexaen-1-yl]naphthalene-1,4-diol → H+ + S-Adenosyl-homocysteine + Menaquinol6  (cytosol)
   Genes: SGB_006__k141_14946_12